Lactobacillus delbrueckii subsp. bulgaricus strain DSM 20080 (Tjmoutinho/Lactobacillus), a genome-scale metabolic model of Lactobacillus delbrueckii subsp. bulgaricus: subsystems with one or two reactions
The model file names no subsystems; reactions are grouped by the subsystem or pathway that their identifiers have in BiGG, VMH, KEGG or MetaCyc, so a group may be only a fragment of its pathway.

1. trans-2-Methyl-5-isopropylhexa-2,5-dienal dehydrogenase, EC 1.2.1.-
   H2O + NAD + trans-2-Methyl-5-isopropylhexa-2,5-dienal ⇌ NADH + 2 H+ + trans-2-Methyl-5-isopropylhexa-2,5-dienoic acid  (cytosol)
   Genes: 1585_._24_._peg_._1287
2. cis-2-Methyl-5-isopropylhexa-2,5-dienal dehydrogenase, EC 1.2.1.-
   H2O + NAD + cis-2-Methyl-5-isopropylhexa-2,5-dienal ⇌ NADH + 2 H+ + cis-2-Methyl-5-isopropylhexa-2,5-dienoic acid  (cytosol)
   Genes: 1585_._24_._peg_._1287
Subsystem: Limonene and pinene degradation

1. S-ribosylhomocysteine lyase, EC 4.4.1.21
   S-Ribosylhomocysteine → Homocysteine + 4-5-dihydroxy-2-3-pentanedione  (cytosol)
   Genes: 1585_._24_._peg_._101
Subsystem: S-adenosyl-L-methionine cycle I

1. ATP:D-fructose-6-phosphate 1-phosphotransferase, EC 2.7.1.11
   ATP + D-fructose-6-phosphate ⇌ ADP + H+ + D-fructose-1,6-bisphosphate  (cytosol)
   Genes: (1585_._24_._peg_._1674 or 1585_._24_._peg_._791) or (1585_._24_._peg_._2062 or 1585_._24_._peg_._2063)
2. D-fructose-1,6-bisphosphate D-glyceraldehyde-3-phosphate-lyase (glycerone-phosphate-forming), EC 4.1.2.13
   D-fructose-1,6-bisphosphate ⇌ Glycerone-phosphate + Glyceraldehyde3-phosphate  (cytosol)
   Genes: 1585_._24_._peg_._1476
Subsystem: Methane metabolism

1. Spermidine:putrescine 4-aminobutyltransferase (propane-1,3-diamine-forming), EC 2.5.1.44, 2.5.1.45
   Putrescine + Spermidine ⇌ 1,3-Propanediamine + Homospermidine  (cytosol)
   Genes: 1585_._24_._peg_._1366
Subsystem: homospermidine biosynthesis

1. diphosphate phosphohydrolase, EC 3.6.1.1
   H2O + PPi → 2 Phosphate + H+  (cytosol)
   Genes: 1585_._24_._peg_._921
Subsystem: (aminomethyl)phosphonate degradation

1. Putrescine:putrescine 4-aminobutyltransferase (ammonia-forming), EC 2.5.1.44
   2 Putrescine ⇌ NH3 + Homospermidine  (cytosol)
   Genes: 1585_._24_._peg_._1366
Subsystem: Tropane, piperidine and pyridine alkaloid biosynthesis

1. N-Acetyl-beta-alanine amidohydrolase, EC 3.5.1.21
   H2O + N-Acetyl-beta-alanine ⇌ Acetate + beta-Alanine  (cytosol)
   Genes: 1585_._24_._peg_._192
2. beta-alanyl-CoA ammonia-lyase (acryloyl-CoA-forming), EC 4.3.1.6
   beta-Alanyl-CoA ⇌ NH3 + Acrylyl-CoA  (cytosol)
   Genes: 1585_._24_._peg_._818 or 1585_._24_._peg_._819
Subsystem: beta-Alanine metabolism

1. CTP:ethanolamine-phosphate cytidylyltransferase, EC 2.7.7.14
   CTP + Ciliatine ⇌ PPi + H+ + CMPciliatine  (cytosol)
   Genes: 1585_._24_._peg_._1430
Subsystem: Phosphonate and phosphinate metabolism

1. ATP:shikimate 3-phosphotransferase, EC 2.7.1.71
   ATP + Shikimate ⇌ ADP + H+ + 3-phosphoshikimate  (cytosol)
   Genes: 1585_._24_._peg_._1469
2. Shikimate:NADP+ 3-oxidoreductase, EC 1.1.1.25, 1.1.1.282
   NADP + Shikimate ⇌ NADPH + H+ + 3-Dehydroshikimate  (cytosol)
   Genes: 1585_._24_._peg_._123
Subsystem: Phenylalanine, tyrosine and tryptophan biosynthesis

1. galactarate hydro-lyase (5-dehydro-4-deoxy-D-glucarate-forming), EC 4.2.1.42
   D-Mucic acid → H2O + 5-Dehydro-4-deoxy-D-glucarate  (cytosol)
   Genes: 1585_._24_._peg_._1853
2. rxn07493, EC 2.7.7.-, 2.7.7.69
   Phosphate + H+ + GDP-L-galactose ⇌ GDP + L-Galactose 1-phosphate  (cytosol)
   Genes: 1585_._24_._peg_._1213
Subsystem: Ascorbate and aldarate metabolism

1. ATP:acetate phosphotransferase, EC 2.7.2.1, 2.7.2.15
   ATP + Acetate ⇌ ADP + Acetylphosphate  (cytosol)
   Genes: 1585_._24_._peg_._650
2. acetyl-CoA:phosphate acetyltransferase, EC 2.3.1.8
   Phosphate + Acetyl-CoA ⇌ CoA + Acetylphosphate  (cytosol)
   Genes: 1585_._24_._peg_._607
Subsystem: Taurine and hypotaurine metabolism

1. N-(D-1-carboxyethyl)-beta-alanine:NAD+ oxidoreductase (beta-alanine-forming), EC 1.5.1.26
   H2O + NAD + beta-Alanopine ⇌ NADH + Pyruvate + H+ + beta-Alanine  (cytosol)
   Genes: 1585_._24_._peg_._754
Subsystem: pyruvate fermentation to opines

1. acetaldehyde:NAD+ oxidoreductase (CoA-acetylating), EC 1.2.1.10
   NAD + CoA + Acetaldehyde ⇌ NADH + Acetyl-CoA + H+  (cytosol)
   Genes: 1585_._24_._peg_._1623 or 1585_._24_._peg_._866 or 1585_._24_._peg_._867 or 1585_._24_._peg_._868
2. L-phenylalanine carboxy-lyase (phenylethylamine-forming), EC 4.1.1.28, 4.1.1.53
   L-Phenylalanine + H+ → CO2 + Phenethylamine  (cytosol)
   Genes: 1585_._24_._peg_._466
Subsystem: Phenylalanine metabolism

1. Acetyl-CoA:acetyl-CoA C-acetyltransferase, EC 2.3.1.9
   2 Acetyl-CoA ⇌ CoA + Acetoacetyl-CoA  (cytosol)
   Genes: 1585_._24_._peg_._832 or 1585_._24_._peg_._832
2. primary_alcohol:NAD+ oxidoreductase, EC 1.1.1.1, 1.1.1.71
   NAD + 1-Alcohol ⇌ NADH + H+ + RCHO  (cytosol)
   Genes: 1585_._24_._peg_._1623 or 1585_._24_._peg_._866 or 1585_._24_._peg_._867 or 1585_._24_._peg_._868
Subsystem: Fatty Acid Degradation

1. UDP-N-acetyl-D-mannosamine:N-acetyl-beta-D-glucosaminyldiphosphoundecaprenol beta-1,4-N-acetylmannosaminyltransferase, EC 2.4.1.187
   UDP-N-acetyl-D-mannosamine + Undecaprenyl diphospho N-acetyl-glucosamine ⇌ UDP + N-Acetyl-beta-D-mannosaminyl-1,4-N-acetyl-D- glucosaminyldiphosphoundecaprenol  (cytosol)
   Genes: 1585_._24_._peg_._421
Subsystem: poly(ribitol phosphate) wall teichoic acid biosynthesis I (B. subtilis)

1. rxn07312, EC 2.1.1.41
   S-Adenosyl-L-methionine + Cycloartenol ⇌ S-Adenosyl-homocysteine + H+ + 24-Methylenecycloartanol  (cytosol)
   Genes: 1585_._24_._peg_._753
2. S-Adenosyl-L-methionine:zymosterol C-methyltransferase, EC 2.1.1.41
   S-Adenosyl-L-methionine + Zymosterol ⇌ S-Adenosyl-homocysteine + H+ + Fecosterol  (cytosol)
   Genes: 1585_._24_._peg_._753
Subsystem: Steroid biosynthesis

1. sucrose:sucrose 1'-beta-D-fructosyltransferase, EC 2.4.1.99
   2 Sucrose ⇌ D-Glucose + 1F-beta-D-Fructosylsucrose  (cytosol)
   Genes: 1585_._24_._peg_._291
Subsystem: fructan biosynthesis

1. glycerol transport in/out via diffusion reversible
   Glycerol [cytosol] ⇌ Glycerol [extracellular]
   Genes: 1585_._24_._peg_._1855 or 1585_._24_._peg_._64
Subsystem: glycerol degradation I

1. ATP:3'-dephospho-CoA 5-triphosphoribosyltransferase, EC 2.4.2.52, 2.7.8.25
   ATP + Dephospho-CoA ⇌ Adenine + 2'-(5''-triphosphoribosyl)-3'-dephospho-CoA  (cytosol)
   Genes: 1585_._24_._peg_._666
Subsystem: citrate lyase activation

1. rxn03762, EC 2.5.1.66
   L-Arginine + Glyceraldehyde3-phosphate ⇌ Phosphate + H+ + L-N2-(2-Carboxyethyl)arginine  (cytosol)
   Genes: 1585_._24_._peg_._327
Subsystem: Clavulanic acid biosynthesis

1. Sedoheptulose 1,7-bisphosphate D-glyceraldehyde-3-phosphate-lyase, EC 4.1.2.-, 4.1.2.13
   Sedoheptulose 1,7-bisphosphate ⇌ Glycerone-phosphate + D-Erythrose4-phosphate  (cytosol)
   Genes: 1585_._24_._peg_._1476
2. D-fructose-6-phosphate D-erythrose-4-phosphate-lyase (adding phosphate; acetyl-phosphate-forming), EC 4.1.2.22
   Phosphate + D-fructose-6-phosphate → H2O + Acetylphosphate + D-Erythrose4-phosphate  (cytosol)
   Genes: 1585_._24_._peg_._501
Subsystem: Carbon fixation in photosynthetic organisms

1. acetyl-CoA:acetoacetyl-CoA C-acetyltransferase (thioester-hydrolysing, carboxymethyl-forming), EC 2.3.3.10, 4.1.3.5
   H2O + Acetyl-CoA + Acetoacetyl-CoA → CoA + H+ + HMG-CoA  (cytosol)
   Genes: 1585_._24_._peg_._834
Subsystem: Synthesis and degradation of ketone bodies

1. rxn07261, EC 2.7.8.1
   CMP + 2 H+ + Plasmenylethanolamine ⇌ CDPethanolamine + 1-Alkenyl-2-acylglycerol  (cytosol)
   Genes: 1585_._24_._peg_._703
2. CDPethanolamine:1-alkyl-2-acylglycerol ethanolaminephosphotransferase, EC 2.7.8.1
   CDPethanolamine + 1-Alkyl-2-acylglycerol ⇌ CMP + 2 H+ + 1-Alkyl-2-acylglycerophosphoethanolamine  (cytosol)
   Genes: 1585_._24_._peg_._703
Subsystem: Ether lipid metabolism

1. UDP galactose:undecaprenyl-phosphate galactose phosphotransferase, EC 2.7.8.6
   UDP-galactose + Undecaprenylphosphate ⇌ UMP + alpha-D-Galactosyl-diphosphoundecaprenol  (cytosol)
   Genes: 1585_._24_._peg_._1824 or 1585_._24_._peg_._1883
Subsystem: succinoglycan biosynthesis

1. GTP 7,8-8,9-dihydrolase, EC 3.5.4.16
   H2O + GTP → Formate + H+ + 7,8-Dihydroneopterin 3'-triphosphate  (cytosol)
   Genes: 1585_._24_._peg_._2047 or 1585_._24_._peg_._2048
2. 1,4-dihydroxy-2-naphthoate octaprenyltransferase, EC 2.5.1.74
   1-4-Dihydroxy-2-naphthoate + Farnesylfarnesylgeraniol → CO2 + PPi + 2-Demethylmenaquinol 8  (cytosol)
Subsystem: superpathway of chorismate metabolism

1. rxn03921, EC 1.2.1.-
   H2O + NAD + 1-Hydroxy-2-naphthaldehyde ⇌ NADH + 2 H+ + 1-Hydroxy-2-naphthoate  (cytosol)
   Genes: 1585_._24_._peg_._1287
2. 2-formylbenzoate:NAD+ oxidoreductase, EC 1.2.1.78
   H2O + NAD + o-Formylbenzoic acid ⇌ NADH + 2 H+ + Phthalate  (cytosol)
   Genes: 1585_._24_._peg_._1287
Subsystem: Polycyclic aromatic hydrocarbon degradation

1. 6-Amino-2-oxohexanoate cyclation
   2-Oxo-6-aminocaproate → H2O + H+ + delta1-Piperideine-2-carboxylate  (cytosol)
Subsystem: Lysine degradation

1. S-Adenosyl-L-methionine:5,7,4'-trihydroxyflavone 4'-O-methyltransferase, EC 2.1.1.75
   S-Adenosyl-L-methionine + Apigenin ⇌ S-Adenosyl-homocysteine + H+ + Acacetin  (cytosol)
   Genes: 1585_._24_._peg_._1394
Subsystem: Flavone and flavonol biosynthesis

1. (R)-Acetoin racemase, EC 5.1.2.4
   ACTN ⇌ (S)-Acetoin  (cytosol)
   Genes: 1585_._24_._peg_._497
Subsystem: Butanoate metabolism

1. Farnesyl diphosphate:Isopentenyl diphosphate farnesyl cistransferase, EC 2.5.1.-
   Isopentenyldiphosphate + Farnesyldiphosphate → PPi + H+ + trans,trans,cis-Geranylgeranyl diphosphate  (cytosol)
   Genes: 1585_._24_._peg_._1280
Subsystem: rubber biosynthesis

1. nitrite:NADP+ oxidoreductase, EC 1.7.1.2, 1.7.1.3
   H2O + NADP + Nitrite ⇌ NADPH + H+ + Nitrate  (cytosol)
   Genes: 1585_._24_._peg_._268
Subsystem: Nitrogen metabolism

1. dimethylallyl-diphosphate:leachianone-G 2''-dimethylallyltransferase, EC 2.5.1.71
   DMAPP + Leachianone G ⇌ PPi + H+ + Sophoraflavanone G  (cytosol)
   Genes: 1585_._24_._peg_._1408
Subsystem: sophoraflavanone G biosynthesis

1. rxn11040, EC 1.1.1.343, 1.1.1.44
   NAD + 6-Phospho-D-gluconate ⇌ NADH + CO2 + D-Ribulose5-phosphate  (cytosol)
   Genes: 1585_._24_._peg_._2071
Subsystem: heterolactic fermentation

1. F(1)-ATPase, EC 3.6.3.14, 7.1.2.2
   ADP [cytosol] + Phosphate [cytosol] + 4 H+ [extracellular] ⇌ H2O [cytosol] + ATP [cytosol] + 3 H+ [cytosol]
   Genes: 1585_._24_._peg_._670 and 1585_._24_._peg_._671 and 1585_._24_._peg_._672 and 1585_._24_._peg_._673 and 1585_._24_._peg_._674
Subsystem: ATP biosynthesis

1. alanine racemase, EC 5.1.1.1
   L-Alanine ⇌ D-Alanine  (cytosol)
   Genes: 1585_._24_._peg_._332 or 1585_._24_._peg_._1919
2. D-AlanineD-Alanine ligase (ADP-forming), EC 6.3.2.4
   ATP + 2 D-Alanine → ADP + Phosphate + H+ + Ala-Ala  (cytosol)
Subsystem: D-Alanine metabolism

1. (S)-malate hydro-lyase (fumarate-forming), EC 4.2.1.2
   L-Malate ⇌ H2O + Fumarate  (cytosol)
   Genes: 1585_._24_._peg_._1967
Subsystem: Citrate cycle (TCA cycle)

1. CTP:3-deoxy-D-manno-octulosonate cytidylyltransferase, EC 2.7.7.38
   CTP + KDO → PPi + H+ + CMP-KDO  (cytosol)
   Genes: 1585_._24_._peg_._1279
Subsystem: Lipopolysaccharide biosynthesis

1. D-lactate dehydrogenase, EC 1.1.-.-, 1.1.2.4, 1.1.5.-
   D-Lactate + Ubiquinone-8 → Pyruvate + Ubiquinol-8  (cytosol)
   Genes: 1585_._24_._peg_._1895 or 1585_._24_._peg_._937 or 1585_._24_._peg_._97
Subsystem: superpathway of methylglyoxal degradation

1. 3-Ketolactose galactohydrolase, EC 3.2.1.23
   H2O + 3-Ketolactose ⇌ beta-D-Glucose + 3-Keto-beta-D-galactose  (cytosol)
   Genes: 1585_._24_._peg_._1129
Subsystem: lactose degradation II

1. violaxanthin-neoxanthin isomerase (epoxide-opening), EC 5.3.99.9
   Violaxanthin ⇌ Neoxanthin  (cytosol)
   Genes: 1585_._24_._peg_._1645 or 1585_._24_._peg_._1795 or 1585_._24_._peg_._225
2. violaxanthin-neoxanthin isomerase (epoxide-opening), EC 5.3.99.9
   9'-cis-Neoxanthin ⇌ 9-cis-Violaxanthin  (cytosol)
   Genes: 1585_._24_._peg_._1645 or 1585_._24_._peg_._1795 or 1585_._24_._peg_._225
Subsystem: Carotenoid biosynthesis

1. (Z)-phenylacetaldehyde-oxime hydro-lyase, EC 4.99.1.7
   (Z)-Phenylacetaldehyde oxime ⇌ H2O + Benzyl cyanide  (cytosol)
   Genes: 1585_._24_._peg_._332
Subsystem: Cyanoamino acid metabolism

1. Trichloroethanol:NAD+ oxidoreductase, EC 1.1.1.1
   NADH + H+ + Chloral hydrate ⇌ H2O + NAD + Trichloroethanol  (cytosol)
   Genes: 1585_._24_._peg_._1623 or 1585_._24_._peg_._866 or 1585_._24_._peg_._867 or 1585_._24_._peg_._868
Subsystem: Metabolism of xenobiotics by cytochrome P450

1. ATP:glycerol 3-phosphotransferase, EC 2.7.1.30
   ATP + Glycerol ⇌ ADP + H+ + Glycerol-3-phosphate  (cytosol)
   Genes: 1585_._24_._peg_._1979 or 1585_._24_._peg_._1980 or 1585_._24_._peg_._1981
2. Glycerol:NAD+ oxidoreductase, EC 1.1.1.-, 1.1.1.1, 1.1.1.21
   NAD + Glycerol ⇌ NADH + H+ + D-Glyceraldehyde  (cytosol)
   Genes: 1585_._24_._peg_._1623 or 1585_._24_._peg_._866 or 1585_._24_._peg_._867 or 1585_._24_._peg_._868
Subsystem: Glycerolipid metabolism

1. CMP-N-acetylneuraminate:alpha-N-acetylneuraminyl-2,3-beta-D-galactoside alpha-2,8-N-acetylneuraminyltransferase, EC 2.4.99.8
   CMP-N-acetylneuraminate + GM3 ⇌ CMP + H+ + GD3  (cytosol)
   Genes: 1585_._24_._peg_._1355
2. D-Galactosyl-N-acetyl-D-galactosaminyl-(N-acetylneuraminyl)-D- galactosyl-D-glucosylceramide galactohydrolase, EC 3.2.1.23
   H2O + GM1 ⇌ Galactose + GM2  (cytosol)
   Genes: 1585_._24_._peg_._1129
Subsystem: Glycosphingolipid biosynthesis - ganglio series

1. S-methylmethionine homocysteine transmethylase, EC 2.1.1.10
   Homocysteine + S-Methyl-L-methionine ⇌ 2 L-Methionine + H+  (cytosol)
   Genes: 1585_._24_._peg_._244 or 1585_._24_._peg_._284
Subsystem: L-methionine salvage from L-homocysteine

1. 2-Isopentenyl-diphosphate:ATP delta2-isopentenyltransferase, EC 2.5.1.-, 2.5.1.112
   ATP + DMAPP ⇌ PPi + H+ + Isopentenyl-ATP  (cytosol)
   Genes: 1585_._24_._peg_._231
2. 2-Isopentenyl-diphosphate:ADP delta2-isopentenyltransferase, EC 2.5.1.-, 2.5.1.112
   ADP + DMAPP ⇌ PPi + H+ + Isopentenyl-ADP  (cytosol)
   Genes: 1585_._24_._peg_._231
Subsystem: Zeatin biosynthesis

1. rxn04658, EC 1.2.1.-
   NADPH + H+ + N2-Acetyl-L-aminoadipyl-delta-phosphate → NADP + Phosphate + N2-Acetyl-L-aminoadipate semialdehyde  (cytosol)
   Genes: 1585_._24_._peg_._1287
Subsystem: L-lysine biosynthesis V

1. 5-fluorouridine monophosphate:diphosphate phospho-alpha-D-ribosyl-transferase, EC 2.4.2.10
   PRPP + 5-FU ⇌ PPi + 5-Fluorouridine monophosphate  (cytosol)
   Genes: 1585_._24_._peg_._1372
2. 5'-deoxy-5-fluorocytidine aminohydrolase, EC 3.5.4.5
   H2O + H+ + 5'-Deoxy-5-fluorocytidine ⇌ NH3 + Doxifluridine  (cytosol)
   Genes: 1585_._24_._peg_._1358
Subsystem: Drug metabolism - other enzymes

1. methyloxaloacetate carboxy-lyase (2-oxobutanoate-forming), EC 4.1.1.3
   CO2 + 2-Oxobutyrate ⇌ H+ + Methyloxaloacetate  (cytosol)
   Genes: 1585_._24_._peg_._925
Subsystem: C5-Branched dibasic acid metabolism

1. ATP:Sedoheptulose 7-phosphate 1-phosphotransferase, EC 2.7.1.11
   ATP + Sedoheptulose7-phosphate ⇌ ADP + H+ + Sedoheptulose 1,7-bisphosphate  (cytosol)
   Genes: (1585_._24_._peg_._1674 or 1585_._24_._peg_._791) or (1585_._24_._peg_._2062 or 1585_._24_._peg_._2063)
Subsystem: sedoheptulose bisphosphate bypass

1. D-glucose-6-phosphate:NADP+ 1-oxidoreductase, EC 1.1.1.363, 1.1.1.49
   NADP + D-glucose-6-phosphate ⇌ NADPH + H+ + 6-phospho-D-glucono-1-5-lactone  (cytosol)
   Genes: 1585_._24_._peg_._1532
Subsystem: pentose phosphate pathway (oxidative branch) I

1. 4-oxalocrotonate tautomerase, EC 5.3.2.-, 5.3.2.6
   2-Hydroxymuconate → 4-Oxalocrotonate  (cytosol)
   Genes: 1585_._24_._peg_._49
2. 4-hydroxybenzoate,NADH:oxygen oxidoreductase (1-hydroxylating, decarboxylating), EC 1.14.13.64
   H2O + NAD + CO2 + Quinol → NADH + O2 + 2 H+ + 4-Hydroxybenzoate  (cytosol)
Subsystem: Benzoate degradation

1. S-adenosyl-L-methionine:S-adenosyl-L-methionine 3-amino-3-carboxypropyltransferase, EC 2.5.1.43
   3 S-Adenosyl-L-methionine ⇌ 4 H+ + 3 5-Methylthioadenosine + Nicotianamine  (cytosol)
   Genes: 1585_._24_._peg_._1391
Subsystem: 2'-deoxymugineic acid phytosiderophore biosynthesis

1. (S)-3-methyl-2-oxopentanoate:NAD+ 2-oxidoreductase (CoA-methylbutanoylating), EC 1.2.1.-, 1.2.1.25
   NAD + CoA + 3MOP → NADH + CO2 + 2-Methylbutyryl-CoA  (cytosol)
Subsystem: L-isoleucine degradation I

1. S-adenosyl-L-methionine:N,N-dimethylglycine N-methyltransferase, EC 2.1.1.-, 2.1.1.157, 2.1.1.161
   S-Adenosyl-homocysteine + H+ + BET → S-Adenosyl-L-methionine + Dimethylglycine  (cytosol)
2. S-adenosyl-L-methionine:sarcosine N-methyltransferase, EC 2.1.1.-, 2.1.1.156, 2.1.1.157
   S-Adenosyl-homocysteine + H+ + Dimethylglycine → S-Adenosyl-L-methionine + Sarcosine  (cytosol)
Subsystem: glycine betaine biosynthesis IV (from glycine)

1. 4-methyl-2-oxopentanoate:NAD+ oxidoreductase (CoA-mehtylpropanoylating), EC 1.2.1.25
   NAD + CoA + 4MOP → NADH + CO2 + Isovaleryl-CoA  (cytosol)
Subsystem: L-leucine degradation I

1. UDPglucose:D-glucose-6-phosphate 1-alpha-D-glucosyltransferase, EC 2.4.1.15
   UDP + Trehalose 6-phosphate → UDP-glucose + D-glucose-6-phosphate  (cytosol)
Subsystem: trehalose biosynthesis I

1. UDP-N-acetyl-D-glucosamine:undecaprenyl-phosphate N-acetyl-D-glucosamine phosphotransferase, EC 2.7.8.33
   UDP-N-acetylglucosamine + Undecaprenylphosphate → UMP + Undecaprenyl diphospho N-acetyl-glucosamine  (cytosol)
Subsystem: enterobacterial common antigen biosynthesis